Recon205_20150128 (opencobra/cobratoolbox): Sink
Organism: Homo sapiens
54 reactions.

Boundary reactions, cytosol, both ways: fatty acid 11-cis-retinol; 25-Hydroxyvitamin D2; fatty acid 9-cis-retinol; chenodeoxycholate; lithocholate; taurolithocholate; glycolithocholate; ursodeoxycholate; tauroursodeoxycholate; glycoursodeoxycholate; sulfoglycolithocholate(2-); 2-[(4R)-4-[(1S,2S,5R,7R,10R,11S,14R,15R)-2,15-dimethyl-5-(sulfonatooxy)tetracyclo[8.7.0.0^{2,7}.0^{11,15}]heptadecan-14-yl]pentanamido]ethane-1-sulfonate; sulfochenodeoxycholate; Tyr-194 of apo-glycogenin protein (primer for glycogen synthesis); (+)-alpha-tocopherol; Biotin; cervonyl coenzyme A; Choline; Cholate; Coenzyme A; cervonic acid, C22:6 n-3; glycochenodeoxycholate; 13-docosenoylcoa; Flavin adenine dinucleotide oxidized; Fe3+; glycocholate; Beta glucan-glycocholate complex; glycogen, structure 2 (glycogenin-1,6-{7[1,4-Glc], 4[1,4-Glc]}); Hexadecanoate (n-C16:0); linoleate; linoleic coenzyme A; alpha-Linolenoyl-CoA; gamma-linolenoyl-CoA(4-); Nicotinamide adenine dinucleotide; Nicotinamide adenine dinucleotide phosphate; Octadecenoyl-CoA (n-C18:1CoA); phylloquinone; Palmitoyl-CoA (n-C16:0CoA); Pyridoxamine; Pyridoxal; Pyridoxine; fatty acid retinol; All-trans-Retinol; Stearoyl-CoA (n-C18:0CoA); triglyceride; taurocholate; taurochenodeoxycholate; Taurodeoxycholate; 5,6,7,8-Tetrahydrofolate; Thiamine diphosphate; thiamine(1+) triphosphate(4-); timnodonic acid C20:5, n-3; timnodonyl coenzyme A; calciol.